# Sulfur cycle - Sinocyclocheilus anshuiensis
KEGG pathway sanh01320
Organism: Sinocyclocheilus anshuiensis (Eukaryotes > Animals > Fishes > Cypriniformes)
Derived from the reference map by orthology, which does not show that the pathway is active here.
Class: Pathway map

[Reactions]
  Sulfate => Adenylyl sulfate. ATP + Sulfate <=> Diphosphate + Adenylyl sulfate (R00529, EC 2.7.7.4). Catalysed by 3'-phosphoadenosine 5'-phosphosulfate synthase: 107669161, 107670849, 107676020, 107680272, 107684313, 107689802.
  Adenylyl sulfate => 3'-Phosphoadenylyl sulfate. ATP + Adenylyl sulfate <=> ADP + 3'-Phosphoadenylyl sulfate (R00509, EC 2.7.1.25). Catalysed by 3'-phosphoadenosine 5'-phosphosulfate synthase: 107669161, 107670849, 107676020, 107680272, 107684313, 107689802.
